Cardiolipin Biosynthesis CL(15:0cyclo/16:0/15:0cyclo/16:0) (SMP0672622)

Organism: Escherichia coli K-12
Category: Metabolite Pathway / Metabolic

Description
Phospholipids are membrane components in E. coli. The major phospholipids of E. coli are phosphatidylethanolamine, phosphatidylglycerol, and cardiolipin. All phospholipids contain sn-glycerol-3-phosphate esterified with fatty acids at the sn-1 and sn-2 positions. The reaction starts from a glycerone phosphate (dihydroxyacetone phosphate) produced in glycolysis. The glycerone phosphate is transformed into an sn-glycerol 3-phosphate (glycerol 3 phosphate) by NADPH-driven glycerol-3-phosphate dehydrogenase. sn-Glycerol 3-phosphate is transformed to a 1-acyl-sn-glycerol 3-phosphate (lysophosphatidic acid). This can be achieved by an sn-glycerol-3-phosphate acyltransferase that interacts either with a long-chain acyl-CoA or with an acyl-[acp]. The 1-acyl-sn-glycerol 3-phosphate is transformed into a 1,2-diacyl-sn-glycerol 3-phosphate (phosphatidic acid) through a 1-acylglycerol-3-phosphate O-acyltransferase. This compound is then converted into a CPD-diacylglycerol through a CTP phosphatidate cytididyltransferase. CPD-diacylglycerol can be transformed either into an L-1-phosphatidylserine or an L-1-phosphatidylglycerol-phosphate through a phosphatidylserine synthase or a phosphatidylglycerophosphate synthase, respectively. The L-1-phosphatidylserine transforms into L-1-phosphatidylethanolamine through a phosphatidylserine decarboxylase. On the other hand, L-1-phosphatidylglycerol-phosphate gets transformed into an L-1-phosphatidyl-glycerol through a phosphatidylglycerophosphatase. These 2 products combine to produce a cardiolipin and an ethanolamine. The L-1 phosphatidyl-glycerol can also interact with cardiolipin synthase resulting in a glycerol and a cardiolipin.

References
PMID 8041620, PMID 9278503, PMID 16738553, PMID 10074094, PMID 6251087, PMID 6997313, PMID 1557036, PMID 2995358, PMID 2002065, PMID 9205837, PMID 3042771, PMID 7610040, PMID 3003065, PMID 8195097, PMID 9097040, PMID 2846511, PMID 8940025